# Cardiolipin Biosynthesis CL(i-12:0/i-20:0/i-15:0/a-21:0) (SMP0053812, PW054720)

Organism: Homo sapiens
Category: Disease

## Description
Cardiolipin (CL) is an important component of the inner mitochondrial membrane where it constitutes about 20% of the total lipid composition. It is essential for the optimal function of numerous enzymes that are involved in mitochondrial energy metabolism. (Wikipedia) Cardiolipin biosynthesis occurs mainly in the mitochondria, but there also exists an alternative synthesis route for CDP-diacylglycerol that takes place in the endoplasmic reticulum. This second route may supplement this pathway. All membrane-localized enzymes are coloured dark green in the image. First, dihydroxyacetone phosphate (or glycerone phosphate) from glycolysis is used by the cytosolic enzyme glycerol-3-phosphate dehydrogenase [NAD(+)] to synthesize sn-glycerol 3-phosphate. Second, the mitochondrial outer membrane enzyme glycerol-3-phosphate acyltransferase esterifies an acyl-group to the sn-1 position of sn-glycerol 3-phosphate to form 1-acyl-sn-glycerol 3-phosphate (lysophosphatidic acid or LPA). Third, the enzyme 1-acyl-sn-glycerol-3-phosphate acyltransferase converts LPA into phosphatidic acid (PA or 1,2-diacyl-sn-glycerol 3-phosphate) by esterifying an acyl-group to the sn-2 position of the glycerol backbone. PA is then transferred to the inner mitochondrial membrane to continue cardiolipin synthesis. Fourth, magnesium-dependent phosphatidate cytidylyltransferase catalyzes the conversion of PA into CDP-diacylglycerol. Fifth, CDP-diacylglycerol--glycerol-3-phosphate 3-phosphatidyltransferase synthesizes phosphatidylglycerophosphate (PGP). Sixth, phosphatidylglycerophosphatase and protein-tyrosine phosphatase dephosphorylates PGP to form phosphatidylglycerol (PG). Last, cardiolipin synthase catalyzes the synthesis of cardiolipin by transferring a phosphatidyl group from a second CDP-diacylglycerol to PG. It requires a divalent metal cation cofactor. Newly synthesized cardiolipins undergo remodeling, a process carried out by the enzyme tafazzin. A mutated tafazzin gene disrupts this post-synthetic remodeling and causes Barth syndrome (BTHS), an X-linked human disease (PMID: 16973164). BTHS patients seem to lack acyl specificity and consequently, many potential cardiolipin species can exist (PMID: 16226238).

## Reactions
1. NADH + Dihydroxyacetone phosphate + Hydrogen Ion => NAD + Glycerol 3-phosphate; catalyst: Glycerol-3-phosphate dehydrogenase [NAD(+)], cytoplasmic (GPD1)
2. Isododecanoyl-CoA + Glycerol 3-phosphate => Coenzyme A + LPA(i-12:0/0:0); catalyst: Glycerol-3-phosphate acyltransferase 1, mitochondrial (GPAM)
3. LPA(i-12:0/0:0) + Isoeicosanoyl-CoA => Coenzyme A + PA(i-12:0/i-20:0); catalyst: 1-acyl-sn-glycerol-3-phosphate acyltransferase epsilon (AGPAT5)
4. Cytidine triphosphate + PA(i-12:0/i-20:0) => CDP-DG(i-12:0/i-20:0) + Pyrophosphate; catalyst: Phosphatidate cytidylyltransferase 2 (CDS2); EC 2.7.7.41
5. CDP-DG(i-12:0/i-20:0) + Glycerol 3-phosphate => Cytidine monophosphate + PGP(i-12:0/i-20:0); catalyst: CDP-diacylglycerol--glycerol-3-phosphate 3-phosphatidyltransferase, mitochondrial (PGS1); EC 2.7.8.5
6. Water + PGP(i-12:0/i-20:0) => Phosphate + PG(i-12:0/i-20:0); catalyst: Phosphatidylglycerophosphatase and protein-tyrosine phosphatase 1 (PTPMT1)
7. CDP-DG(i-15:0/a-21:0) + PG(i-12:0/i-20:0) => Cytidine monophosphate + CL(i-12:0/i-20:0/i-15:0/a-21:0); catalyst: Cardiolipin synthase (CRLS1)

## Linked pathways
Glycolysis via Dihydroxyacetone phosphate

## Proteins
Phosphatidate cytidylyltransferase 2 (CDS2, O95674); Cardiolipin synthase (CRLS1, Q9UJA2); CDP-diacylglycerol--glycerol-3-phosphate 3-phosphatidyltransferase, mitochondrial (PGS1, Q32NB8); Glycerol-3-phosphate acyltransferase 1, mitochondrial (GPAM, Q9HCL2); Glycerol-3-phosphate dehydrogenase [NAD(+)], cytoplasmic (GPD1, P21695); Phosphatidylglycerophosphatase and protein-tyrosine phosphatase 1 (PTPMT1, Q8WUK0); 1-acyl-sn-glycerol-3-phosphate acyltransferase epsilon (AGPAT5, Q9NUQ2)

## Metabolites
CDP-DG(i-12:0/i-20:0); CDP-DG(i-15:0/a-21:0); CL(i-12:0/i-20:0/i-15:0/a-21:0); Coenzyme A; Cytidine monophosphate; Cytidine triphosphate; Dihydroxyacetone phosphate; Glycerol 3-phosphate; Hydrogen Ion; Isododecanoyl-CoA; Isoeicosanoyl-CoA; LPA(i-12:0/0:0); NAD; NADH; PA(i-12:0/i-20:0); PG(i-12:0/i-20:0); PGP(i-12:0/i-20:0); Phosphate; Pyrophosphate; Water

## References
PMID 16678169, PMID 21173190, PMID 22409430, PMID 18238778, PMID 16460752, PMID 24549054, PMID 7772607, PMID 14702039, PMID 17974005